# Tyrosine metabolism - Haemophilus influenzae CGSHiCZ412602
KEGG pathway hia00350
Organism: Haemophilus influenzae CGSHiCZ412602 (Prokaryotes > Bacteria > other Gammaproteobacteria > Haemophilus)
Genes are placed on KEGG's reference pathway by orthology. The organism may not use every step.
Class: Metabolism > Amino acid metabolism

[Reactions]
* L-Tyrosine <=> 3-(4-Hydroxyphenyl)pyruvate. L-Tyrosine + 2-Oxoglutarate <=> 3-(4-Hydroxyphenyl)pyruvate + L-Glutamate (R00734, EC 2.6.1.1, 2.6.1.9). Catalysed by aspartate aminotransferase: aspC (H733_1208); histidinol-phosphate aminotransferase: H733_1288.
* 3,4-Dihydroxyphenylethyleneglycol <=> 3,4-Dihydroxymandelaldehyde. 3,4-Dihydroxyphenylethyleneglycol + NAD+ <=> 3,4-Dihydroxymandelaldehyde + NADH + H+ (R04880, EC 1.1.1.1). Catalysed by S-(hydroxymethyl)glutathione dehydrogenase / alcohol dehydrogenase: H733_0069.
